SRR9275534.asm1 (Gibbons-Lab/2021_microbiome_course_data): Transport, extracellular
Organism: an organism or community that the file does not name
38 reactions and 30 genes.
The model file names no subsystems; reactions are grouped by the subsystem or pathway that their identifiers have in BiGG, VMH, KEGG or MetaCyc, so a group may be only a fragment of its pathway.

reaction | equation | compartment | EC | gene rule | PMID
Acetaldehyde reversible transport | Acetaldehyde [extracellular space] ⇌ Acetaldehyde [cytosol] | several | - | none (spontaneous) | -
Transport of N-Acetyl-L-Glutamate, Diffusion | N-Acetyl-L-glutamate [cytosol] ⇌ N-Acetyl-L-glutamate [extracellular space] | several | - | - | -
L alanine reversible transport via proton symport | L-Alanine [extracellular space] + H+ [extracellular space] → L-Alanine [cytosol] + H+ [cytosol] | several | - | k141_296_57 | -
Alanine-Sodium symporter | L-Alanine [extracellular space] + Sodium [extracellular space] → L-Alanine [cytosol] + Sodium [cytosol] | several | - | k141_182_41 or k141_239_48 or k141_296_57 or k141_46_101 | -
L arganine reversible transport via proton symport | L-Arginine [extracellular space] + H+ [extracellular space] → L-Arginine [cytosol] + H+ [cytosol] | several | - | k141_46_101 | -
ARGtiDF | L-Arginine [extracellular space] ⇌ L-Arginine [cytosol] | several | - | k141_46_101 | -
L-asparagine transport in via sodium symport | L-Asparagine [extracellular space] + Sodium [extracellular space] → L-Asparagine [cytosol] + Sodium [cytosol] | several | - | k141_182_41 | -
Benzoate transport (diffusion) | Benzoate [extracellular space] ⇌ Benzoate [cytosol] | several | - | none (spontaneous) | -
CAATPS | ATP [cytosol] + 2 Calcium [cytosol] + H2O [cytosol] → ADP [cytosol] + 2 Calcium [extracellular space] + H+ [extracellular space] + Phosphate [cytosol] | several | - | k141_286_11 | -
CO2 transporter via diffusion | CO2 [extracellular space] ⇌ CO2 [cytosol] | several | - | k141_181_104 (can also be spontaneous) | -
Deoxyribose transport via ABC system | ATP [cytosol] + Deoxyribose [extracellular space] + H2O [cytosol] → ADP [cytosol] + Deoxyribose [cytosol] + H+ [cytosol] + Phosphate [cytosol] | several | - | k141_206_87 and k141_267_2 | -
Iron  II  transport | Fe2+ [extracellular space] → Fe2+ [cytosol] | several | - | k141_19_85 or k141_238_58 or k141_296_52 or k141_35_9 | -
Glycoaldehydye reversible transport | Glycolaldehyde [extracellular space] ⇌ Glycolaldehyde [cytosol] | several | - | - | -
D-glucose transport in via proton symport | D-Glucose [extracellular space] + H+ [extracellular space] → D-Glucose [cytosol] + H+ [cytosol] | several | - | k141_190_137 or k141_201_20 | -
Glycerol transport via channel | Glycerol [cytosol] ⇌ Glycerol [extracellular space] | several | - | k141_181_104 | -
Glycine reversible transport via proton symport | Glycine [extracellular space] + H+ [extracellular space] → Glycine [cytosol] + H+ [cytosol] | several | - | k141_296_57 | -
Glycine transport via sodium symport | Glycine [extracellular space] + Sodium [extracellular space] → Glycine [cytosol] + Sodium [cytosol] | several | - | k141_182_41 or k141_239_48 | -
Guanine transport | Guanine [extracellular space] ⇌ Guanine [cytosol] | several | - | k141_328_76 | -
H2O transport via diffusion | H2O [extracellular space] ⇌ H2O [cytosol] | several | - | k141_181_104 or k141_201_20 or k141_323_40 (can also be spontaneous) | -
Potassium reversible transport  via proton symport | H+ [extracellular space] + Potassium [extracellular space] → H+ [cytosol] + Potassium [cytosol] | several | - | k141_270_63 or (k141_190_94 and k141_270_63) | -
LYStiDF | L-Lysine [extracellular space] ⇌ L-Lysine [cytosol] | several | - | k141_46_101 | -
D mannose transport in via proton symport | H+ [extracellular space] + D-Mannose [extracellular space] → H+ [cytosol] + D-Mannose [cytosol] | several | - | k141_29_3 | -
Sodium transport (uniport) | Sodium [extracellular space] → Sodium [cytosol] | several | - | k141_201_20 or k141_323_40 | -
Sodium proton antiporter  HNA is 11 | H+ [extracellular space] + Sodium [cytosol] → H+ [cytosol] + Sodium [extracellular space] | several | - | k141_270_17 or k141_296_12 or k141_31_15 or k141_50_5 | -
Nicotinamide acid uptake | Nicotinamide [extracellular space] ⇌ Nicotinamide [cytosol] | several | - | - | -
Ammonia reversible transport | Ammonium [extracellular space] ⇌ Ammonium [cytosol] | several | - | k141_317_27 | -
NO transport (diffusion) | Nitric oxide [extracellular space] ⇌ Nitric oxide [cytosol] | several | - | - | -
Octadecenoate  n C181  transport in via uniport | Octadecenoate (n-C18:1) [extracellular space] ⇌ Octadecenoate (n-C18:1) [cytosol] | several | - | - | -
Ornithine transport via diffusion | Ornithine [extracellular space] ⇌ Ornithine [cytosol] | several | - | k141_46_101 | -
Phenylacetaldehyde transport  extracellular | Phenylacetaldehyde [cytosol] ⇌ Phenylacetaldehyde [extracellular space] | several | - | - | -
Heme transport | Protoheme [extracellular space] ⇌ Protoheme [cytosol] | several | - | - | -
Phosphate reversible transport via symport | H+ [extracellular space] + Phosphate [extracellular space] → H+ [cytosol] + Phosphate [cytosol] | several | - | k141_280_52 | -
Spermidine transport in via proton antiport | H+ [extracellular space] + Spermidine [cytosol] → H+ [cytosol] + Spermidine [extracellular space] | several | - | k141_260_64 | -
Succinate transport via proton symport | H+ [extracellular space] + Succinate [extracellular space] → H+ [cytosol] + Succinate [cytosol] | several | - | k141_65_35 | -
Thymine reversible transport via facilated diffusion | Thymine [extracellular space] ⇌ Thymine [cytosol] | several | - | k141_328_76 | -
Uracil transport via facilated diffusion | Uracil [extracellular space] ⇌ Uracil [cytosol] | several | - | k141_328_76 | -
Urea transport via facilitate diffusion | Urea [extracellular space] ⇌ Urea [cytosol] | several | - | k141_201_20 or k141_296_92 or k141_323_40 | -
D xylose reversible transport | D-Xylose [extracellular space] ⇌ D-Xylose [cytosol] | several | - | k141_104_24 or k141_123_2 | -

Genes: k141_296_57, k141_182_41, k141_239_48, k141_46_101, k141_286_11, k141_181_104, k141_206_87, k141_267_2, k141_19_85, k141_238_58, k141_296_52, k141_35_9, k141_190_137, k141_201_20, k141_328_76, k141_323_40, k141_270_63, k141_190_94, k141_29_3, k141_270_17, k141_296_12, k141_31_15, k141_50_5, k141_317_27, k141_280_52, k141_260_64, k141_65_35, k141_296_92, k141_104_24, k141_123_2